# Cardiolipin Biosynthesis CL(i-14:0/i-14:0/i-16:0/i-19:0) (SMP0062485, PW063437)

Organism: Homo sapiens
Category: Disease

## Steps
1. NADH + Dihydroxyacetone phosphate + Hydrogen Ion => NAD + Glycerol 3-phosphate; enzyme: Glycerol-3-phosphate dehydrogenase [NAD(+)], cytoplasmic (GPD1)
2. Isotetradecanoyl-CoA + Glycerol 3-phosphate => Coenzyme A + LPA(i-14:0/0:0); enzyme: Glycerol-3-phosphate acyltransferase 1, mitochondrial (GPAM)
3. LPA(i-14:0/0:0) + Isotetradecanoyl-CoA => Coenzyme A + PA(i-14:0/i-14:0); enzyme: 1-acyl-sn-glycerol-3-phosphate acyltransferase epsilon (AGPAT5)
4. PA(i-14:0/i-14:0) + Cytidine triphosphate => CDP-DG(i-14:0/i-14:0) + Pyrophosphate; enzyme: Phosphatidate cytidylyltransferase 2 (CDS2); EC 2.7.7.41
5. CDP-DG(i-14:0/i-14:0) + Glycerol 3-phosphate => Cytidine monophosphate + PGP(i-14:0/i-14:0); enzyme: CDP-diacylglycerol--glycerol-3-phosphate 3-phosphatidyltransferase, mitochondrial (PGS1); EC 2.7.8.5
6. PGP(i-14:0/i-14:0) + Water => PG(i-14:0/i-14:0) + Phosphate; enzyme: Phosphatidylglycerophosphatase and protein-tyrosine phosphatase 1 (PTPMT1)
7. PG(i-14:0/i-14:0) + CDP-DG(i-16:0/i-19:0) => Cytidine monophosphate + CL(i-14:0/i-14:0/i-16:0/i-19:0); enzyme: Cardiolipin synthase (CRLS1)

## Linked pathways
Glycolysis via Dihydroxyacetone phosphate

## Proteins
Phosphatidate cytidylyltransferase 2 (CDS2, O95674); Cardiolipin synthase (CRLS1, Q9UJA2); CDP-diacylglycerol--glycerol-3-phosphate 3-phosphatidyltransferase, mitochondrial (PGS1, Q32NB8); Glycerol-3-phosphate acyltransferase 1, mitochondrial (GPAM, Q9HCL2); Glycerol-3-phosphate dehydrogenase [NAD(+)], cytoplasmic (GPD1, P21695); Phosphatidylglycerophosphatase and protein-tyrosine phosphatase 1 (PTPMT1, Q8WUK0); 1-acyl-sn-glycerol-3-phosphate acyltransferase epsilon (AGPAT5, Q9NUQ2)

## Metabolites
CDP-DG(i-14:0/i-14:0); CDP-DG(i-16:0/i-19:0); CL(i-14:0/i-14:0/i-16:0/i-19:0); Coenzyme A; Cytidine monophosphate; Cytidine triphosphate; Dihydroxyacetone phosphate; Glycerol 3-phosphate; Hydrogen Ion; Isotetradecanoyl-CoA; LPA(i-14:0/0:0); NAD; NADH; PA(i-14:0/i-14:0); PG(i-14:0/i-14:0); PGP(i-14:0/i-14:0); Phosphate; Pyrophosphate; Water

## Summary
Cardiolipin (CL) is an important component of the inner mitochondrial membrane where it constitutes about 20% of the total lipid composition. It is essential for the optimal function of numerous enzymes that are involved in mitochondrial energy metabolism. (Wikipedia) Cardiolipin biosynthesis occurs mainly in the mitochondria, but there also exists an alternative synthesis route for CDP-diacylglycerol that takes place in the endoplasmic reticulum. This second route may supplement this pathway. All membrane-localized enzymes are coloured dark green in the image. First, dihydroxyacetone phosphate (or glycerone phosphate) from glycolysis is used by the cytosolic enzyme glycerol-3-phosphate dehydrogenase [NAD(+)] to synthesize sn-glycerol 3-phosphate. Second, the mitochondrial outer membrane enzyme glycerol-3-phosphate acyltransferase esterifies an acyl-group to the sn-1 position of sn-glycerol 3-phosphate to form 1-acyl-sn-glycerol 3-phosphate (lysophosphatidic acid or LPA). Third, the enzyme 1-acyl-sn-glycerol-3-phosphate acyltransferase converts LPA into phosphatidic acid (PA or 1,2-diacyl-sn-glycerol 3-phosphate) by esterifying an acyl-group to the sn-2 position of the glycerol backbone. PA is then transferred to the inner mitochondrial membrane to continue cardiolipin synthesis. Fourth, magnesium-dependent phosphatidate cytidylyltransferase catalyzes the conversion of PA into CDP-diacylglycerol. Fifth, CDP-diacylglycerol--glycerol-3-phosphate 3-phosphatidyltransferase synthesizes phosphatidylglycerophosphate (PGP). Sixth, phosphatidylglycerophosphatase and protein-tyrosine phosphatase dephosphorylates PGP to form phosphatidylglycerol (PG). Last, cardiolipin synthase catalyzes the synthesis of cardiolipin by transferring a phosphatidyl group from a second CDP-diacylglycerol to PG. It requires a divalent metal cation cofactor. Newly synthesized cardiolipins undergo remodeling, a process carried out by the enzyme tafazzin. A mutated tafazzin gene disrupts this post-synthetic remodeling and causes Barth syndrome (BTHS), an X-linked human disease (PMID: 16973164). BTHS patients seem to lack acyl specificity and consequently, many potential cardiolipin species can exist (PMID: 16226238).

## References
PMID 16678169, PMID 21173190, PMID 22409430, PMID 18238778, PMID 16460752, PMID 24549054, PMID 7772607, PMID 14702039, PMID 17974005